Path2Models BMID000000142082: Steroid hormone biosynthesis
Organism: Nocardia brasiliensis ATCC 700358
1 reaction and 2 genes.
The model assigns no subsystems; reactions are grouped by the KEGG pathway of their KEGG reaction, so a group may be only a fragment of its pathway. Arrows are two-way because the pipeline did not curate directions.

1. Pregnanediol:NAD+ oxidoreductase (MNXR5923_i), EC 1.1.1.53
   H(+) + NADH(2-) + 3beta-hydroxy-5beta-pregnan-20-one <-> Pregnanediol + NAD(+)  (intracellular)
   Genes: O3I_010095 or O3I_018235